Arginine and proline metabolism in an organism or community that the file does not name
Subsystem of SRR9220115.asm1 (Gibbons-Lab/2021_microbiome_course_data), a genome-scale metabolic model of an organism or community that the file does not name. It holds 58 reactions and 53 genes.
The model file names no subsystems; reactions are grouped by the subsystem or pathway that their identifiers have in BiGG, VMH, KEGG or MetaCyc, so a group may be only a fragment of its pathway.

1. Acetylornithine deacetylase, EC 3.5.1.14, 3.5.1.16
   N2-Acetyl-L-ornithine + H2O => Acetate + Ornithine  (cytosol)
   Genes: k141_101_62 or k141_283_81
   Rhea 15941, 15942; KEGG R00669; MetaNetX MNXR95377

2. Ornithine carbamoyltransferase, EC 2.1.3.3
   Carbamoyl phosphate + Ornithine <=> L-Citrulline + H+ + Phosphate  (cytosol)
   Genes: k141_47_15
   Rhea 19513, 19514; KEGG R01398; MetaNetX MNXR102137

3. Argininosuccinate synthase, EC 6.3.4.5
   L-Aspartate + ATP + L-Citrulline => AMP + N(omega)-(L-Arginino)succinate + H+ + Diphosphate  (cytosol)
   Genes: k141_101_65 or k141_81_50
   Rhea 10932, 10933; KEGG R01954; MetaNetX MNXR138060

4. Argininosuccinate lyase, EC 4.3.2.1
   N(omega)-(L-Arginino)succinate <=> L-Arginine + Fumarate  (cytosol)
   Genes: k141_101_65 or k141_81_50
   Rhea 24020, 24021; KEGG R01086; MetaNetX MNXR138059

5. Arginine decarboxylase, EC 4.1.1.19
   L-Arginine + H+ => Agmatine + CO2  (cytosol)
   Genes: k141_156_32 or k141_31_83
   Rhea 17641, 17642; KEGG R00566; MetaNetX MNXR95940

6. Agmatinase, EC 3.5.3.11
   Agmatine + H2O => Putrescine + Urea  (cytosol)
   Genes: k141_156_34
   Rhea 13929, 13930; KEGG R01157; MetaNetX MNXR95554

7. Putrescine Transaminase, EC 2.6.1.29, 2.6.1.82
   2-Oxoglutarate + Putrescine => 4-Aminobutanal + L-Glutamate  (cytosol)
   Genes: k141_34_5 or k141_68_6
   Rhea 23816, 23817; KEGG R01155; MetaNetX MNXR103337

8. Aminobutyraldehyde dehydrogenase, EC 1.2.1.-, 1.2.1.19, 1.2.1.3
   4-Aminobutanal + H2O + NAD+ => 4-Aminobutanoate + 2 H+ + NADH  (cytosol)
   Genes: k141_114_33 or k141_256_13 or k141_283_51
   Rhea 19105, 19106; KEGG R02549; MetaNetX MNXR95191

9. 4-aminobutyrate transaminase, EC 2.6.1.19
   4-Aminobutanoate + 2-Oxoglutarate => L-Glutamate + Succinic semialdehyde  (cytosol)
   Genes: k141_283_53 or k141_34_5 or k141_63_57
   Rhea 23352, 23353; KEGG R01648; MetaNetX MNXR95186

10. N-acetylglutamate synthase, EC 2.3.1.1
   Acetyl-CoA + L-Glutamate => N-Acetyl-L-glutamate + CoA + H+  (cytosol)
   Genes: k141_154_4 or k141_261_56
   Rhea 24292, 24293; KEGG R00259; MetaNetX MNXR95259

11. Acetylglutamate kinase, EC 2.7.2.8
   N-Acetyl-L-glutamate + ATP => N-Acetyl-L-glutamyl 5-phosphate + ADP  (cytosol)
   Genes: k141_101_64
   Rhea 14629, 14630; KEGG R02649; MetaNetX MNXR95256

12. N-acetyl-g-glutamyl-phosphate reductase, EC 1.2.1.38
   N-Acetyl-L-glutamate 5-semialdehyde + NADP+ + Phosphate <=> N-Acetyl-L-glutamyl 5-phosphate + H+ + NADPH  (cytosol)
   Genes: k141_101_63
   Rhea 21588, 21589; KEGG R03443; MetaNetX MNXR95530

13. Acetylornithine transaminase, EC 2.6.1.11
   N2-Acetyl-L-ornithine + 2-Oxoglutarate <=> N-Acetyl-L-glutamate 5-semialdehyde + L-Glutamate  (cytosol)
   Genes: k141_150_22 or k141_283_53 or k141_34_5 or k141_63_57 or k141_68_6
   Rhea 18049, 18050; KEGG R02283; MetaNetX MNXR95388

14. N-acetylornithine deacetylase
   N-Acetyl-L-glutamate 5-semialdehyde + H2O => Acetate + L-Glutamate 5-semialdehyde  (cytosol)
   Genes: k141_101_62
   Rhea 30503, 30504; MetaNetX MNXR101860

15. L-glutamate 5-semialdehyde dehydratase (spontaneous)
   L-Glutamate 5-semialdehyde => 1-Pyrroline-5-carboxylate + H2O + H+  (cytosol)
   Genes: none (spontaneous)
   Rhea 28234, 28235; KEGG R03314; MetaNetX MNXR99897

16. 1-pyrroline-5-carboxylate dehydrogenase, EC 1.2.1.88, 1.5.1.12
   1-Pyrroline-5-carboxylate + 2 H2O + NAD+ => L-Glutamate + H+ + NADH  (cytosol)
   Genes: k141_229_120
   Rhea 16417, 16418; KEGG R00707; MetaNetX MNXR102301

17. Glutamate 5-kinase, EC 2.7.2.11
   ATP + L-Glutamate => ADP + L-Glutamate 5-phosphate  (cytosol)
   Genes: k141_222_18 or k141_222_19
   Rhea 14877, 14878; KEGG R00239; MetaNetX MNXR100277

18. Glutamate-5-semialdehyde dehydrogenase, EC 1.2.1.41
   L-Glutamate 5-phosphate + H+ + NADPH => L-Glutamate 5-semialdehyde + NADP+ + Phosphate  (cytosol)
   Genes: k141_222_18
   Rhea 19541, 19542; KEGG R03313; MetaNetX MNXR99896

19. Ornithine transaminase, EC 2.6.1.13
   2-Oxoglutarate + Ornithine <=> L-Glutamate 5-semialdehyde + L-Glutamate  (cytosol)
   Genes: k141_150_22 or k141_63_57 or k141_68_6
   Rhea 25160, 25161; KEGG R00667; MetaNetX MNXR102220

20. 2-keto-4-methylthiobutyrate transamination, EC 2.6.1.5, 2.6.1.57
   2-keto-4-methylthiobutyrate + L-Glutamate => 2-Oxoglutarate + L-Methionine  (cytosol)
   Genes: k141_45_19
   Rhea 25796, 25797; KEGG R07396; MetaNetX MNXR95923

21. L erythro 4 Hydroxyglutamate2 oxoglutarate aminotransferase, EC 2.6.1.23
   2-Oxoglutarate + L erythro 4 Hydroxyglutamate => 4 Hydroxy 2 oxoglutarate + L-Glutamate  (cytosol)
   Genes: k141_114_28 or k141_202_27 or k141_22_20 or k141_243_75 or k141_45_19 or k141_99_14
   MetaNetX MNXR97908

22. Succinylornithine transaminase, EC 2.6.1.81
   2-Oxoglutarate + N2-Succinyl-L-ornithine => L-Glutamate + N2-Succinyl-L-glutamate 5-semialdehyde  (cytosol)
   Genes: k141_150_22 or k141_63_57
   Rhea 16953, 16954; KEGG R04217; MetaNetX MNXR104477

23. Succinylglutamic semialdehyde dehydrogenase, EC 1.2.1.71
   H2O + NAD+ + N2-Succinyl-L-glutamate 5-semialdehyde => 2 H+ + NADH + N2-Succinyl-L-glutamate  (cytosol)
   Genes: k141_63_55
   Rhea 10812, 10813; KEGG R05049; MetaNetX MNXR104368

24. Succinylglutamate desuccinylase, EC 3.5.1.96
   H2O + N2-Succinyl-L-glutamate => L-Glutamate + Succinate  (cytosol)
   Genes: k141_63_53
   Rhea 15169, 15170; KEGG R00411; MetaNetX MNXR104362

25. Glutamate 5 semialdehyde dehydrogenase, EC 1.2.1.41
   L-Glutamate 5-phosphate + H+ + NADH => L-Glutamate 5-semialdehyde + NAD+ + Phosphate  (cytosol)
   Genes: k141_222_18
   MetaNetX MNXR99898

26. Pyrroline-5-carboxylate reductase, EC 1.5.1.2
   1-Pyrroline-5-carboxylate + 2 H+ + NADPH => NADP+ + L-Proline  (cytosol)
   Genes: k141_239_38
   Rhea 14109, 14110; KEGG R01251; MetaNetX MNXR102302

27. Proline dehydrogenase, EC 1.5.-.-, 1.5.99.8
   FAD + L-Proline => 1-Pyrroline-5-carboxylate + FADH2 + H+  (cytosol)
   Genes: k141_229_120
   Rhea 26124, 26125; KEGG R10507; MetaNetX MNXR103187

28. Pyrroline-5-carboxylate reductase(nadh), EC 1.5.1.2, 1.5.99.8
   1-Pyrroline-5-carboxylate + 2 H+ + NADH => NAD+ + L-Proline  (cytosol)
   Genes: k141_239_38
   Rhea 14105, 14106; KEGG R01248; MetaNetX MNXR102303

29. Proline dehydrogenase (q8)
   L-Proline + Ubiquinone-8 => 1-Pyrroline-5-carboxylate + H+ + Ubiquinol-8  (cytosol)
   Genes: k141_229_120

30. PROR
   L-Proline <=> D-Proline + H+  (cytosol)

31. Succinate-semialdehyde dehydrogenase (NAD), EC 1.2.1.16, 1.2.1.24
   H2O + NAD+ + Succinic semialdehyde => 2 H+ + NADH + Succinate  (cytosol)
   Genes: k141_178_14 or k141_220_27 or k141_34_4 or k141_70_16
   Rhea 13217, 13218; KEGG R00713; MetaNetX MNXR104540

32. Succinate-semialdehyde dehydrogenase (NADP), EC 1.2.1.16, 1.2.1.79
   H2O + NADP+ + Succinic semialdehyde => 2 H+ + NADPH + Succinate  (cytosol)
   Genes: k141_161_12 or k141_178_14 or k141_34_4 or k141_70_16
   Rhea 13213, 13214; KEGG R00714; MetaNetX MNXR104541

33. Spermidine synthase, EC 2.5.1.16
   S-Adenosylmethioninamine + Putrescine => 5-Methylthioadenosine + H+ + Spermidine  (cytosol)
   Genes: k141_246_16
   Rhea 12721, 12722; KEGG R01920; MetaNetX MNXR95860

34. Methylthioadenosine nucleosidase, EC 3.2.2.16, 3.2.2.9
   5-Methylthioadenosine + H2O => 5-Methylthio-D-ribose + Adenine  (cytosol)
   Genes: k141_29_26
   Rhea 13617, 13618; KEGG R01401; MetaNetX MNXR101744

35. 5-methylthioribose kinase, EC 2.7.1.100
   5-Methylthio-D-ribose + ATP => 5-Methylthio-5-deoxy-D-ribose 1-phosphate + ADP + H+  (cytosol)
   Rhea 22312, 22313; KEGG R04143; MetaNetX MNXR101760

36. 5-methylthioribose-1-phosphate isomerase, EC 5.3.1.23
   5-Methylthio-5-deoxy-D-ribose 1-phosphate <=> 5-Methylthio-5-deoxy-D-ribulose 1-phosphate  (cytosol)
   Rhea 19989, 19990; KEGG R04420; MetaNetX MNXR101759

37. 5-Methylthio-5-deoxy-D-ribulose 1-phosphate dehydratase, EC 4.2.1.109
   5-Methylthio-5-deoxy-D-ribulose 1-phosphate => 2,3-diketo-5-methylthio-1-phosphopentane + H2O  (cytosol)
   Rhea 15549, 15550; KEGG R07392; MetaNetX MNXR125830

38. Glutathionylspermidine synthetase, EC 6.3.1.8, 6.3.1.9
   ATP + Reduced glutathione + Spermidine => ADP + Glutathionylspermidine + H+ + Phosphate  (cytosol)
   Genes: k141_78_3
   Rhea 21272, 21273; KEGG R01917; MetaNetX MNXR100438

39. Glutathionylspermidine amidase, EC 3.5.1.-, 3.5.1.78
   Glutathionylspermidine + H2O => Reduced glutathione + Spermidine  (cytosol)
   Genes: k141_78_3
   Rhea 17173, 17174; KEGG R01918; MetaNetX MNXR100437

40. Arginine racemase
   L-Arginine <=> D-Arginine  (cytosol)
   Genes: k141_45_20

41. Arginine succinyltransferase, EC 2.3.1.109
   L-Arginine + Succinyl-CoA => CoA + H+ + N2-Succinyl-L-arginine  (cytosol)
   Genes: k141_63_56
   Rhea 15185, 15186; KEGG R00832; MetaNetX MNXR96115

42. Succinylarginine dihydrolase, EC 3.5.3.23
   2 H2O + 2 H+ + N2-Succinyl-L-arginine => CO2 + 2 Ammonium + N2-Succinyl-L-ornithine  (cytosol)
   Genes: k141_63_54
   Rhea 19533, 19534; KEGG R04189; MetaNetX MNXR104239

43. Ornithine carbamoyltransferase  catabolic
   L-Citrulline + H+ + Phosphate => Carbamoyl phosphate + Ornithine  (cytosol)
   Genes: k141_47_15

44. Ornithine Decarboxylase, EC 4.1.1.17
   H+ + Ornithine => CO2 + Putrescine  (cytosol)
   Genes: k141_156_5 or k141_260_44
   Rhea 22964, 22965; KEGG R00670; MetaNetX MNXR102209

45. Adenosylmethionine decarboxylase, EC 4.1.1.50
   S-Adenosyl-L-methionine + H+ => S-Adenosylmethioninamine + CO2  (cytosol)
   Genes: k141_246_17
   Rhea 15981, 15982; KEGG R00178; MetaNetX MNXR95455

46. Aminopeptidase (pro-gly)
   H2O + L-Prolinylglycine => Glycine + L-Proline  (cytosol)
   Genes: k141_222_24 or k141_22_24 or k141_269_2 or k141_47_9
   Rhea 28799, 28800; MetaNetX MNXR95829

47. Arginine decarboxylase, EC 4.1.1.19
   L-Arginine + H+ => Agmatine + CO2  (periplasm)
   Genes: k141_156_32
   Rhea 17641, 17642; KEGG R00566; MetaNetX MNXR95940

48. Carbamoyl-phosphate synthase (glutamine-hydrolysing), EC 6.3.5.5
   2 ATP + L-Glutamine + H2O + Bicarbonate => 2 ADP + Carbamoyl phosphate + L-Glutamate + 2 H+ + Phosphate  (cytosol)
   Genes: k141_213_6 or k141_300_78 or k141_300_79 or (k141_300_78 and k141_300_79)
   Rhea 18633, 18634; KEGG R00575; MetaNetX MNXR96485

49. Oxoarginine decarboxylase, EC 4.1.1.75
   2-Oxoarginine + H+ => CO2 + 4-Guanidinobutanal  (cytosol)
   Rhea 11340, 11341; KEGG R03178; MetaNetX MNXR102132

50. 4 Guanidinobutanoate, EC 1.2.1.54
   4-Guanidinobutanal + H2O + NAD+ => 4 Guanidinobutanoate + 2 H+ + NADH  (cytosol)
   Genes: k141_283_51
   Rhea 14381, 14382; KEGG R03177; MetaNetX MNXR100083

51. 4-Guanidinobutanoate amidinohydrolase, EC 3.5.3.7
   4 Guanidinobutanoate + H2O => 4-Aminobutanoate + Urea  (cytosol)
   Genes: k141_156_34
   Rhea 19501, 19502; KEGG R01990; MetaNetX MNXR100467

52. L hydroxyproline reductase  NAD, EC 1.5.1.12, 1.5.1.2
   L 1 Pyrroline 3 hydroxy 5 carboxylate + 2 H+ + NADH => Trans 4 Hydroxy L proline + NAD+  (cytosol)
   Genes: k141_239_38
   KEGG R03291; MetaNetX MNXR100698

53. L hydroxyproline reductase  NADP, EC 1.5.1.12, 1.5.1.2
   L 1 Pyrroline 3 hydroxy 5 carboxylate + 2 H+ + NADPH <=> Trans 4 Hydroxy L proline + NADP+  (cytosol)
   Genes: k141_239_38
   KEGG R03293; MetaNetX MNXR100699

54. Trans-4-Hydroxy-L-proline:NAD+ 5-oxidoreductase Arginine and proline metabolism EC:1.5.1.2, EC 1.5.1.12
   Trans 4 Hydroxy L proline + NAD+ <=> L 1 Pyrroline 3 hydroxy 5 carboxylate + 2 H+ + NADH  (cytosol)
   Genes: k141_229_120
   KEGG R03291; MetaNetX MNXR100698

55. L-1-pyrroline-3-hydroxy-5-carboxylate dehydrogenase, EC 1.2.1.88, 1.5.1.12
   L 1 Pyrroline 3 hydroxy 5 carboxylate + 2 H2O + NAD+ => L erythro 4 Hydroxyglutamate + H+ + NADH  (cytosol)
   Genes: k141_229_120
   Rhea 31155, 31156; KEGG R04444; MetaNetX MNXR102616

56. PY5CCR
   L 1 Pyrroline 3 hydroxy 5 carboxylate + NADH + 2 H+ => Trans 4 Hydroxy L proline + NAD+  (cytosol)
   Genes: k141_239_38

57. PY5CCR2
   L 1 Pyrroline 3 hydroxy 5 carboxylate + NADPH + 2 H+ => Trans 4 Hydroxy L proline + NADP+  (cytosol)
   Genes: k141_239_38

58. PY5CDHE
   L 1 Pyrroline 3 hydroxy 5 carboxylate + 2 H2O + NADP+ => L erythro 4 Hydroxyglutamate + H+ + NADPH  (cytosol)
   Genes: k141_229_120

Genes: k141_283_53, k141_34_5, k141_63_57, k141_114_33, k141_256_13, k141_283_51, k141_101_64, k141_154_4, k141_261_56, k141_101_62, k141_283_81, k141_150_22, k141_68_6, k141_246_17, k141_156_34, k141_101_63, k141_222_24, k141_22_24, k141_269_2, k141_47_9, k141_156_32, k141_31_83, k141_45_20, k141_101_65, k141_81_50, k141_63_56, k141_213_6, k141_300_78, k141_300_79, k141_114_28, k141_202_27, k141_22_20, k141_243_75, k141_45_19, k141_99_14, k141_222_18, k141_222_19, k141_78_3, k141_239_38, k141_229_120, k141_29_26, k141_47_15, k141_156_5, k141_260_44, k141_63_54, k141_63_53, k141_63_55, k141_246_16, k141_178_14, k141_220_27, k141_34_4, k141_70_16, k141_161_12